sucrose degradation in Arabidopsis thaliana
Subsystem of ArabidopsisCoreModel (emilpaulitz/PCM), a genome-scale metabolic model of Arabidopsis thaliana. It holds 3 reactions and 9 genes.
The model file names no subsystems; reactions are grouped by the subsystem or pathway that their identifiers have in BiGG, VMH, KEGG or MetaCyc, so a group may be only a fragment of its pathway.

1. Suc synthase, EC 2.4.1.13
   Uridine diphosphate + Sucrose ⇌ UDP-Glucose + D-Fructose  (cytosol)
   Genes: SUS1 [AT5G20830] or SUS2 [AT5G49190] or SUS4 [AT3G43190]
   KEGG R00806

2. Fructokinase, EC 2.7.1.4
   ATP + D-Fructose → ADP + H+ + D-Fructose 6-phosphate  (cytosol)
   Genes: FLN1 [AT3G54090] or HXK2 [AT2G19860] or AT2G31390 or AT3G59480
   KEGG R00760

3. Fructofuranosidase, EC 3.2.1.26
   H2O + Sucrose → D-Glucose + D-Fructose  (cytosol)
   Genes: CINV1 [AT1G35580] or CINV2 [AT4G09510]
   KEGG R00802